Aminosugar metabolism in Enterococcus faecium 9930238 2
Subsystem of AGORA2 Enterococcus faecium 9930238 2, a genome-scale metabolic model of Enterococcus faecium 9930238 2, version 2.01. It holds 12 reactions and 12 genes.

- N-acetyl-D-glucosamine + ATP -> N-acetyl-D-glucosamine 6-phosphate(2-) + ADP + H+ in the cytosol. N-Acetylglucosamine Kinase (EC 2.7.1.59), no gene assigned.
- N-acetyl-D-glucosamine 6-phosphate(2-) + H2O -> Acetate + D-Glucosamine 6-phosphate in the cytosol. N-Acetylglucosamine-6-Phosphate Deacetylase (EC 3.5.1.25), encoded by SGY_RS12640.
- D-Glucosamine 6-phosphate + H2O -> D-Fructose 6-phosphate + Ammonium in the cytosol. Glucosamine-6-Phosphate Deaminase (EC 3.5.99.6), encoded by SGY_RS06560.
- D-Fructose 6-phosphate + L-glutamine -> D-Glucosamine 6-phosphate + L-glutamate in the cytosol. Glutamine-Fructose-6-Phosphate Transaminase (EC 2.6.1.16), encoded by 1157440.3.1775.peg.
- N-acetyl-D-mannosamine 6-phosphate(2-) <-> N-acetyl-D-glucosamine 6-phosphate(2-) in the cytosol. N-acetylmannosamine 6-phosphate epimerase (EC 5.1.3.9), encoded by SGY_RS11310.
- N-acetyl-D-mannosamine + ATP -> N-acetyl-D-mannosamine 6-phosphate(2-) + ADP + H+ in the cytosol. N-Acetyl-D-Mannosamine Kinase (EC 2.7.1.60), encoded by SGY_RS09000.
- N-Acetyl-D-glucosamine 1-phosphate + H+ + UTP -> Diphosphate + UDP-N-acetyl-alpha-D-glucosamine(2-) in the cytosol. UDP-N-Acetylglucosamine Diphosphorylase (EC 2.7.7.23), encoded by 1157440.3.496_5_4.peg.
- UDP-N-acetyl-alpha-D-glucosamine(2-) <-> UDP-N-acetyl-D-mannosamine in the cytosol. UDP-N-acetylglucosamine 2-epimerase (EC 5.1.3.14), no gene assigned.
- UDP-N-acetyl-D-mannosamine + Undecaprenyl diphospho N-acetyl-glucosamine <-> N-Acetyl-beta-D-mannosaminyl-1,4-N-acetyl-D- glucosaminyldiphosphoundecaprenol + H+ + UDP in the cytosol. beta-1,4-N-acetylmannosaminyltransferase (EC 2.4.1.187), no gene assigned.
- UDP-N-acetyl-alpha-D-glucosamine(2-) <-> UDP-N-acetyl-D-galactosamine(2-) in the cytosol. UDP-N-Acetylglucosamine 4-Epimerase (EC 5.1.3.7), encoded by SGY_RS10150 or SGY_RS15050.
- Phosphoenolpyruvate + UDP-N-acetyl-alpha-D-glucosamine(2-) <-> phosphate + UDP-N-acetyl-3-O-(1-carboxyvinyl)-D-glucosamine in the cytosol. UDP-N-acetylglucosamine 1-carboxyvinyltransferase (EC 2.5.1.7), encoded by SGY_RS14385 or SGY_RS08980.
- UDP-D-galactose(2-) -> UDP-D-galacto-1,4-furanose in the cytosol. UDPgalactopyranose mutase (EC 5.4.99.9), encoded by SGY_RS09780 or SGY_RS09365.